# Fatty acid metabolism - Lysobacter firmicutimachus
KEGG pathway lfh01212
Organism: Lysobacter firmicutimachus (Prokaryotes > Bacteria > other Gammaproteobacteria > Lysobacter)
Projected from a reference pathway through KEGG orthologs, so not all of it need apply to this organism.
Only part of this genome's gene assignments is listed here.
Class: Pathway map

[Reactions]
- Acetyl-[acyl-carrier protein] + Malonyl-[acyl-carrier protein] => Acetoacetyl-[acp]. Acetyl-[acyl-carrier protein] + Malonyl-[acyl-carrier protein] <=> Acetoacetyl-[acp] + CO2 + Acyl-carrier protein (R04355, EC 2.3.1.179). Catalysed by 3-oxoacyl-[acyl-carrier-protein] synthase II: fabF (ABU614_14430).
- Butyryl-[acp] + Malonyl-[acyl-carrier protein] => 3-Oxohexanoyl-[acp]. Butyryl-[acp] + Malonyl-[acyl-carrier protein] <=> 3-Oxohexanoyl-[acp] + CO2 + Acyl-carrier protein (R04952, EC 2.3.1.179). Catalysed by 3-oxoacyl-[acyl-carrier-protein] synthase II: fabF.
- Hexanoyl-[acp] + Malonyl-[acyl-carrier protein] => 3-Oxooctanoyl-[acp]. Hexanoyl-[acp] + Malonyl-[acyl-carrier protein] <=> 3-Oxooctanoyl-[acp] + CO2 + Acyl-carrier protein (R04957, EC 2.3.1.179). Catalysed by 3-oxoacyl-[acyl-carrier-protein] synthase II: fabF.
- Octanoyl-[acp] + Malonyl-[acyl-carrier protein] => 3-Oxodecanoyl-[acp]. Octanoyl-[acp] + Malonyl-[acyl-carrier protein] <=> 3-Oxodecanoyl-[acp] + CO2 + Acyl-carrier protein (R04960, EC 2.3.1.179). Catalysed by 3-oxoacyl-[acyl-carrier-protein] synthase II: fabF.
- Decanoyl-[acp] + Malonyl-[acyl-carrier protein] => 3-Oxododecanoyl-[acp]. Decanoyl-[acp] + Malonyl-[acyl-carrier protein] <=> 3-Oxododecanoyl-[acp] + CO2 + Acyl-carrier protein (R04963, EC 2.3.1.179). Catalysed by 3-oxoacyl-[acyl-carrier-protein] synthase II: fabF.
- Dodecanoyl-[acyl-carrier protein] + Malonyl-[acyl-carrier protein] => 3-Oxotetradecanoyl-[acp]. Dodecanoyl-[acyl-carrier protein] + Malonyl-[acyl-carrier protein] <=> 3-Oxotetradecanoyl-[acp] + CO2 + Acyl-carrier protein (R04726, EC 2.3.1.179). Catalysed by 3-oxoacyl-[acyl-carrier-protein] synthase II: fabF.
- Tetradecanoyl-[acp] + Malonyl-[acyl-carrier protein] => 3-Oxohexadecanoyl-[acp]. Tetradecanoyl-[acp] + Malonyl-[acyl-carrier protein] <=> 3-Oxohexadecanoyl-[acp] + CO2 + Acyl-carrier protein (R04968, EC 2.3.1.179). Catalysed by 3-oxoacyl-[acyl-carrier-protein] synthase II: fabF.
- Acetyl-CoA => Malonyl-CoA. ATP + Acetyl-CoA + HCO3- <=> ADP + Orthophosphate + Malonyl-CoA (R00742, EC 6.4.1.2). Catalysed by acetyl-CoA carboxylase, biotin carboxylase subunit: accC (ABU614_02680); acetyl-CoA carboxylase carboxyl transferase subunit beta: accD (ABU614_19460).
- Hexadecanoyl-[acp] => 3-Oxostearoyl-[acp]. Hexadecanoyl-[acp] + Malonyl-[acyl-carrier protein] <=> 3-Oxostearoyl-[acp] + Acyl-carrier protein + CO2 (R07762, EC 2.3.1.179). Catalysed by 3-oxoacyl-[acyl-carrier-protein] synthase II: fabF.
